Lactobacillus reuteri strain 105p (Tjmoutinho/Lactobacillus): Inositol phosphate metabolism
Organism: Limosilactobacillus reuteri
3 reactions and 2 genes.
The model file names no subsystems; reactions are grouped by the subsystem or pathway that their identifiers have in BiGG, VMH, KEGG or MetaCyc, so a group may be only a fragment of its pathway.

reaction | equation | compartment | EC | gene rule | PMID
1D-myo-Inositol 1-phosphate phosphohydrolase | H2O + Inositol 1-phosphate => Phosphate + L-Inositol | cytosol | 3.1.3.25 | 1598_._335_._peg_._648 | -
1D-myo-Inositol 4-phosphate phosphohydrolase | H2O + Inositol 4-phosphate => Phosphate + L-Inositol | cytosol | 3.1.3.25 | 1598_._335_._peg_._648 | -
3D-(3,5/4)-Trihydroxycyclohexane-1,2-dione acylhydrolase (decyclizing) | H2O + DKDI => H+ + 5-Deoxy glucuronic acid | cytosol | 3.7.1.-, 3.7.1.22 | 1598_._335_._peg_._1301 | -

Genes: 1598_._335_._peg_._648, 1598_._335_._peg_._1301